Sphingolipid metabolism - Bacillus sp. Pc3
KEGG pathway bacp00600
Organism: Bacillus sp. Pc3 (Prokaryotes > Bacteria > Bacilli > Bacillus)
Derived from the reference map by orthology, which does not show that the pathway is active here.
Only part of this genome's gene assignments is listed here.
Class: Metabolism > Lipid metabolism

Reactions
* Digalactosylceramide => Galactosylceramide. Digalactosylceramide + H2O <=> Galactosylceramide + D-Galactose (R04019, EC 3.2.1.22). Catalysed by alpha-galactosidase: SB24_15095.
* Glucosylceramide => N-Acylsphingosine. Glucosylceramide + H2O <=> D-Glucose + N-Acylsphingosine (R01498, EC 3.2.1.45). Catalysed by glucosylceramidase: SB24_19015.
* alpha-D-Galactosyl-(1->4)-beta-D-galactosyl-(1->4)-beta-D-glucosyl-(1<->1)-ceramide => Lactosylceramide. alpha-D-Galactosyl-(1->4)-beta-D-galactosyl-(1->4)-beta-D-glucosyl-(1<->1)-ceramide + H2O <=> D-Galactose + Lactosylceramide (R03618, EC 3.2.1.22). Catalysed by alpha-galactosidase: SB24_15095.
* D-Glucosylsphingosine => Sphingosine. D-Glucosylsphingosine + H2O <=> D-Glucose + Sphingosine (R13178, EC 3.2.1.45). Catalysed by glucosylceramidase: SB24_19015.
